One subsystem of SRR9205666.asm1 (Gibbons-Lab/2021_microbiome_course_data), a genome-scale metabolic model of an organism or community that the file does not name: 3 reactions and 2 genes.
The model file names no subsystems; reactions are grouped by the subsystem or pathway that their identifiers have in BiGG, VMH, KEGG or MetaCyc, so a group may be only a fragment of its pathway.

1. Branched-chain-amino-acid transaminase
   (S)-3-Methyl-2-oxopentanoate + L-Glutamate <=> 2-Oxoglutarate + L-Isoleucine  (cytosol)
   Genes: k141_62_40

2. OIVD2E
   (S)-3-Methyl-2-oxopentanoate + Coenzyme A + 4 H+ + Nicotinamide adenine dinucleotide => CO2 + 2-methylbutanoyl-CoA + Nicotinamide adenine dinucleotide - reduced  (cytosol)

3. VOR2bE
   3-Methyl-2-oxobutanoate + Coenzyme A + Oxidized ferredoxin => CO2 + Reduced ferredoxin + H+ + Isobutyryl-CoA  (cytosol)
   Genes: k141_26_22

Subsystem: Stickland Reaction